AGORA 1.03 Streptococcus sp. 2_1_36FAA: Peptide metabolism
Organism: Streptococcus sp. 2_1_36FAA
18 reactions and 2 genes.

1. Hydrolysis of L-alanyl-L-aspartate (ALAASP1c)
   L-alanyl-L-aspartate + Water ⇌ L-alanine + L-aspartate(1-)  (cytosol)
   Genes: 469609.3.peg.1360 or 469609.3.peg.1888

2. Hydrolysis of L-alanyl-L-glutamine (ALAGLN1c)
   L-alanyl-L-glutamine + Water ⇌ L-alanine + L-glutamine  (cytosol)
   Genes: 469609.3.peg.1360 or 469609.3.peg.1888

3. Hydrolysis of L-alanyl-L-glutamate (ALAGLU1c)
   L-alanyl-L-glutamate + Water ⇌ L-alanine + L-glutamate(1-)  (cytosol)
   Genes: 469609.3.peg.1360 or 469609.3.peg.1888

4. Hydrolysis of L-alanylglycine (ALAGLY1c)
   L-alanylglycine + Water ⇌ L-alanine + Glycine  (cytosol)
   Genes: 469609.3.peg.1360 or 469609.3.peg.1888

5. Hydrolysis of L-alanyl-L-histidine (ALAHIS1c)
   L-alanyl-L-histidine + Water ⇌ L-alanine + L-histidine  (cytosol)
   Genes: 469609.3.peg.1360 or 469609.3.peg.1888

6. Hydrolysis of L-alanyl-L-leucine (ALALEU1c)
   L-alanyl-L-leucine + Water ⇌ L-alanine + L-leucine  (cytosol)
   Genes: 469609.3.peg.1360 or 469609.3.peg.1888

7. Hydrolysis of L-alanyl-L-threonine (ALATHR1c)
   L-alanyl-L-threonine + Water ⇌ L-alanine + L-threonine  (cytosol)
   Genes: 469609.3.peg.1360 or 469609.3.peg.1888

8. Hydrolysis of L-methionyl-L-alanine (METALA1c)
   Water + L-methionyl-L-alanine ⇌ L-alanine + L-methionine  (cytosol)
   Genes: 469609.3.peg.1360 or 469609.3.peg.1888

9. Hydrolysis of Glycyl-L-methionine (GLYMET1c)
   Glycyl-L-methionine + Water ⇌ Glycine + L-methionine  (cytosol)
   Genes: 469609.3.peg.1360 or 469609.3.peg.1888

10. Hydrolysis of Glycyl-L-asparagine (GLYASN1c)
   Glycyl-L-asparagine + Water ⇌ L-asparagine + Glycine  (cytosol)
   Genes: 469609.3.peg.1360 or 469609.3.peg.1888

11. Hydrolysis of Glycyl-L-aspartate (GLYASP1c)
   Glycyl-L-aspartate + Water ⇌ L-aspartate(1-) + Glycine  (cytosol)
   Genes: 469609.3.peg.1360 or 469609.3.peg.1888

12. Hydrolysis of Glycyl-L-glutamine (GLYGLN1c)
   Glycyl-L-glutamine + Water ⇌ L-glutamine + Glycine  (cytosol)
   Genes: 469609.3.peg.1360 or 469609.3.peg.1888

13. Hydrolysis of Glycyl-L-glutamate (GLYGLU1c)
   Glycyl-L-glutamate + Water ⇌ L-glutamate(1-) + Glycine  (cytosol)
   Genes: 469609.3.peg.1360 or 469609.3.peg.1888

14. Hydrolysis of Glycylleucine (GLYLEUHYDROc), EC 3.4.11.2
   Glycylleucine + Water ⇌ Glycine + L-leucine  (cytosol)
   Genes: 469609.3.peg.1360 or 469609.3.peg.1888

15. Hydrolysis of Glycylphenylalanine (GLYPHEHYc), EC 3.4.11.2, 3.4.13
   Glycylphenylalanine + Water ⇌ Glycine + L-phenylalanine  (cytosol)
   Genes: 469609.3.peg.1360 or 469609.3.peg.1888

16. Hydrolysis of Prolylglycine (GLYPROPRO1c), EC 3.4.13.18
   Glycylproline + Water ⇌ Glycine + L-proline  (cytosol)
   Genes: 469609.3.peg.1360 or 469609.3.peg.1888

17. Hydrolysis of Glycyl-L-tyrosine (GLYTYR1c)
   Glycyl-L-tyrosine + Water ⇌ Glycine + L-tyrosine  (cytosol)
   Genes: 469609.3.peg.1360 or 469609.3.peg.1888

18. Gly-Cys aminopeptidase (AMPTASEGC)
   Gly-Cys + Water → L-cysteine + Glycine  (cytosol)
   Genes: 469609.3.peg.1360 or 469609.3.peg.1888